One subsystem of SRR9220657.asm1 (Gibbons-Lab/2021_microbiome_course_data), a genome-scale metabolic model of an organism or community that the file does not name: 5 reactions and 6 genes.
The model file names no subsystems; reactions are grouped by the subsystem or pathway that their identifiers have in BiGG, VMH, KEGG or MetaCyc, so a group may be only a fragment of its pathway.

reaction | equation | compartment | EC | gene rule | PMID
Deamino-NAD+ nucleotidohydrolase | Deamino-NAD+ + H2O -> AMP + 2 H+ + Nicotinate D-ribonucleotide | cytosol | 3.6.1.22, 3.6.1.9 | k141_169_11 | -
5'-nucleotidase | H2O + Nicotinate D-ribonucleotide -> Nicotinate D-ribonucleoside + Phosphate | cytosol | 3.1.3.-, 3.1.3.5 | k141_116_111 or k141_56_14 or k141_88_255 | -
Nicotinate-mononucleotide adenylyltransferase | ATP + Deamino-NAD+ + L-Glutamine + H2O -> AMP + L-Glutamate + H+ + NAD+ + Diphosphate | cytosol | 6.3.5.1 | k141_183_129 | -
Nicotinamide ribonucleotide phosphohydrolase | H2O + NMN -> Phosphate + N Ribosylnicotinamide | cytosol | 3.1.3.-, 3.1.3.5 | k141_116_111 or k141_56_14 or k141_88_255 | -
Purine nucleoside phosphorylase | Phosphate + N Ribosylnicotinamide <-> H+ + Nicotinamide + Alpha-D-Ribose 1-phosphate | cytosol | 2.4.2.1 | k141_117_145 | -

Genes: k141_169_11, k141_183_129, k141_116_111, k141_56_14, k141_88_255, k141_117_145

Subsystem: NAD Metabolism